One subsystem of AGORA 1.03 Clostridium difficile R20291, a genome-scale metabolic model of Clostridium difficile R20291: 11 reactions and 24 genes.

- L-alanine + glyoxylate -> Glycine + pyruvate in the cytosol. Alanine glyoxylate aminotransferase (irreversible) (EC 2.6.1.44), encoded by 645463.20.peg.918.
- L-alanine + H2O + NAD+ -> H+ + NADH + Ammonium + pyruvate in the cytosol. L-alanine dehydrogenase (EC 1.4.1.1), no gene assigned.
- L-alanine <-> D-alanine in the cytosol. Alanine Racemase (EC 5.1.1.1), encoded by 645463.20.peg.1646 or 645463.20.peg.3553.
- 2 D-alanine + ATP -> ADP + D-Alanyl-D-alanine + H+ + phosphate in the cytosol. D-alanine--D-alanine ligase (EC 6.3.2.4), encoded by 645463.20.peg.1339 or 645463.20.peg.1644.
- N(omega)-(L-Arginino)succinate <-> L-argininium(1+) + Fumarate in the cytosol. Argininosuccinate Lyase (EC 4.3.2.1), encoded by 645463.20.peg.1259 or 645463.20.peg.2584.
- L-aspartate(1-) + ATP + L-citrulline <-> AMP + N(omega)-(L-Arginino)succinate + H+ + Diphosphate in the cytosol. argininosuccinate synthase, reversible, encoded by 645463.20.peg.1817.
- L-aspartate(1-) + ATP + L-glutamine + H2O -> AMP + L-asparagine + L-glutamate(1-) + H+ + Diphosphate in the cytosol. Asparagine Synthase (Glutamine-Hydrolysing) (EC 6.3.5.4), encoded by 645463.20.peg.1650 or 645463.20.peg.391.
- L-asparagine + H2O -> L-aspartate(1-) + Ammonium in the cytosol. L-Asparagine Amidohydrolase / Cyanoamino Acid Metabolism / Nitrogen Metabolism Ec:3.5.1.1 Ec:3.5.1.38, encoded by 645463.20.peg.2600.
- L-aspartate(1-) + ATP + Ammonium -> AMP + L-asparagine + H+ + Diphosphate in the cytosol. asparagine synthetase (EC 6.3.1.1, 6.3.5.4), encoded by 645463.20.peg.2778.
- L-aspartate(1-) -> Fumarate + Ammonium in the cytosol. L-aspartase (EC 4.3.1.1), encoded by 645463.20.peg.1247 or 645463.20.peg.2126.
- 2-Oxoglutarate + L-aspartate(1-) <-> L-glutamate(1-) + Oxaloacetate in the cytosol. Aspartate Transaminase (EC 2.6.1.1), encoded by 645463.20.peg.122 or 645463.20.peg.1264 or 645463.20.peg.1338 or 645463.20.peg.2328 or 645463.20.peg.2452 or 645463.20.peg.2567 or 645463.20.peg.2919 or 645463.20.peg.3441 or 645463.20.peg.3511 or 645463.20.peg.1002.

Subsystem: Alanine and aspartate metabolism